iEB458 (Fxe/biomodels): Glycine and Serine Metabolism
Organism: an organism or community that the file does not name
5 reactions and 5 genes.

1. phosphoglycerate dehydrogenase (PGCD), EC 1.1.1.95
   3 Phospho D glycerate + NAD+ -> 3 Phosphohydroxypyruvate + H + Nicotinamide adenine dinucleotide reduced  (cytosol)
   Genes: SGL46180c

2. phosphoserine transaminase (PSERT), EC 2.6.1.52
   3 Phosphohydroxypyruvate + L Glutamate -> 2 Oxoglutarate + O Phospho L serine  (cytosol)
   Genes: SGL21120

3. phosphoserine phosphatase L serine (PSP_L), EC 3.1.3.3
   H2O + O Phospho L serine -> Phosphate + L Serine  (cytosol)
   Genes: SGL09610

4. glycine hydroxymethyltransferase (GHMT2), EC 2.1.2.1
   L Serine + 5 6 7 8 Tetrahydrofolate -> Glycine + H2O + 5 10 Methylenetetrahydrofolate  (cytosol)
   Genes: SGL40240c

5. L serine deaminase (SERD_L), EC 4.3.1.17
   L Serine -> Ammonium + Pyruvate  (cytosol)
   Genes: SGL28410c